A KEGG organism pathway
Organism: Methanosarcina mazei S-6 (Prokaryotes > Archaea > Methanobacteriota > Methanosarcina)
Genes are placed on KEGG's reference pathway by orthology. The organism may not use every step.

[Genes]
* MSMAS_2279: Chaperone protein [K04079]
* MSMAS_2876: Eukaryotic translation initiation factor 2 alpha subunit [K03237]
* MSMAS_3192: Eukaryotic translation initiation factor 2 beta subunit [K03238]
* MSMAS_0715: Eukaryotic translation initiation factor 2 gamma subunit [K03242]
* MSMAS_3353: tRNA-Met [K14230]
* MSMAS_3354: tRNA-Met [K14230]
* MSMAS_3365: tRNA-Met [K14230]
* MSMAS_3401: tRNA-Met [K14230]
* MSMAS_2196: Chaperone protein DnaK [K04043]
* MSMAS_3282: Chaperone protein [K04043]
* MSMAS_0205: Heat shock protein 60 family chaperone GroEL [K04077; EC 5.6.1.7]
* MSMAS_1257: Heat shock protein 60 family chaperone GroEL [K04077; EC 5.6.1.7]
* MSMAS_2887: Heat shock protein 60 family chaperone GroEL [K04077; EC 5.6.1.7]
* MSMAS_3283: Heat shock protein 60 family chaperone GroEL [K04077; EC 5.6.1.7]

This pathway is Integrated stress response (ISR) signaling pathway - Methanosarcina mazei S-6.
KEGG pathway mmj04156
Class: Cellular Processes > Cell growth and death
